KBase model GCF_000024345.1: Pentose phosphate pathway
Organism: Kribbella flavida DSM 17836
19 reactions and 25 genes.
The model file names no subsystems; reactions are grouped by the subsystem or pathway that their identifiers have in BiGG, VMH, KEGG or MetaCyc, so a group may be only a fragment of its pathway.

1. beta-D-Glucose:NAD+ 1-oxoreductase (rxn01108_c0), EC 1.1.1.118, 1.1.1.47
   NAD + beta-D-Glucose ⇌ NADH + H+ + Gluconolactone  (cytosol)
   Genes: KFLA_RS09175 and KFLA_RS19725

2. beta-D-Glucose:NADP+ 1-oxoreductase (rxn01109_c0), EC 1.1.1.119, 1.1.1.47
   NADP + beta-D-Glucose ⇌ NADPH + H+ + Gluconolactone  (cytosol)
   Genes: KFLA_RS09175 and KFLA_RS19725

3. D-Glucono-1,5-lactone lactonohydrolase (rxn01107_c0), EC 3.1.1.17
   H2O + Gluconolactone → H+ + GLCN  (cytosol)
   Genes: KFLA_RS06925 and KFLA_RS06950

4. D-gluconate hydro-lyase (2-dehydro-3-deoxy-D-gluconate-forming) (rxn01121_c0), EC 4.2.1.140, 4.2.1.39
   GLCN → H2O + 2-keto-3-deoxygluconate  (cytosol)
   Genes: KFLA_RS11865

5. ATP:2-dehydro-3-deoxy-D-gluconate 6-phosphotransferase (rxn01123_c0), EC 2.7.1.178, 2.7.1.45
   ATP + 2-keto-3-deoxygluconate ⇌ ADP + H+ + 2-Keto-3-deoxy-6-phosphogluconate  (cytosol)
   Genes: KFLA_RS30590 and KFLA_RS09710

6. 2-dehydro-3-deoxy-D-gluconate-6-phosphate D-glyceraldehyde-3-phosphate-lyase (rxn03884_c0), EC 4.1.2.-, 4.1.2.14
   2-Keto-3-deoxy-6-phosphogluconate ⇌ Pyruvate + Glyceraldehyde3-phosphate  (cytosol)
   Genes: KFLA_RS30605 and KFLA_RS09715

7. sedoheptulose-7-phosphate:D-glyceraldehyde-3-phosphate glyceronetransferase (rxn01333_c0), EC 2.2.1.2
   Glyceraldehyde3-phosphate + Sedoheptulose7-phosphate ⇌ D-fructose-6-phosphate + D-Erythrose4-phosphate  (cytosol)
   Genes: KFLA_RS16220

8. 2-deoxy-D-ribose-5-phosphate acetaldehyde-lyase (D-glyceraldehyde-3-phosphate-forming) (rxn00784_c0), EC 4.1.2.4
   deoxyribose-5-phosphate ⇌ Acetaldehyde + Glyceraldehyde3-phosphate  (cytosol)
   Genes: KFLA_RS06845

9. Sedoheptulose-7-phosphate:D-glyceraldehyde-3-phosphate glycolaldehyde transferase (rxn01200_c0), EC 2.2.1.1
   Glyceraldehyde3-phosphate + Sedoheptulose7-phosphate ⇌ ribose-5-phosphate + D-Xylulose5-phosphate  (cytosol)
   Genes: KFLA_RS16225

10. D-ribose-5-phosphate aldose-ketose-isomerase (rxn00777_c0), EC 5.3.1.6
   ribose-5-phosphate ⇌ D-Ribulose5-phosphate  (cytosol)
   Genes: KFLA_RS11105

11. D-Ribulose-5-phosphate 3-epimerase (rxn01116_c0), EC 5.1.3.1
   D-Ribulose5-phosphate ⇌ D-Xylulose5-phosphate  (cytosol)
   Genes: KFLA_RS25520

12. D-Xylulose 5-phosphate D-glyceraldehyde-3-phosphate-lyase (adding phosphate; acetyl-phosphate-forming) (rxn01187_c0), EC 4.1.2.22, 4.1.2.9
   Phosphate + D-Xylulose5-phosphate → H2O + Glyceraldehyde3-phosphate + Acetylphosphate  (cytosol)
   Genes: KFLA_RS04480

13. ATP:D-ribose 5-phosphotransferase (rxn00772_c0), EC 2.7.1.15
   ATP + D-Ribose ⇌ ADP + H+ + ribose-5-phosphate  (cytosol)
   Genes: KFLA_RS22620 and KFLA_RS27360 and KFLA_RS09825

14. ATP:D-ribose-5-phosphate diphosphotransferase (rxn00770_c0), EC 2.7.6.1
   ATP + ribose-5-phosphate ⇌ AMP + H+ + PRPP  (cytosol)
   Genes: KFLA_RS28315 and KFLA_RS14040

15. ATP:D-Gluconate 6-phosphotransferase (rxn01275_c0), EC 2.7.1.12
   ATP + GLCN ⇌ ADP + H+ + 6-Phospho-D-gluconate  (cytosol)
   Genes: KFLA_RS05990

16. 6-Phospho-D-gluconate:NADP+ 2-oxidoreductase (decarboxylating) (rxn01115_c0), EC 1.1.1.351, 1.1.1.44
   NADP + 6-Phospho-D-gluconate → NADPH + CO2 + D-Ribulose5-phosphate  (cytosol)
   Genes: KFLA_RS00020 and KFLA_RS09290

17. Deoxyribokinase (rxn01987_c0), EC 2.7.1.15
   ADP + H+ + deoxyribose-5-phosphate ⇌ ATP + Thyminose  (cytosol)
   Genes: KFLA_RS22620 and KFLA_RS27360 and KFLA_RS09825

18. beta-D-Glucose-6-phosphate:NADP+ 1-oxoreductase (rxn01975_c0), EC 1.1.1.49
   NADP + beta-D-Glucose 6-phosphate ⇌ NADPH + H+ + 6-phospho-D-glucono-1-5-lactone  (cytosol)
   Genes: KFLA_RS16210

19. 6-Phospho-D-glucono-1,5-lactone lactonohydrolase (rxn01476_c0), EC 3.1.1.31
   H2O + 6-phospho-D-glucono-1-5-lactone → H+ + 6-Phospho-D-gluconate  (cytosol)
   Genes: KFLA_RS16200